Cyanoamino acid metabolism - Cutibacterium acnes C1
KEGG pathway pacc00460
Organism: Cutibacterium acnes C1 (Prokaryotes > Bacteria > Actinomycetota > Cutibacterium)
Projected from a reference pathway through KEGG orthologs, so not all of it need apply to this organism.
Class: Metabolism > Metabolism of other amino acids

Reactions
L-Asparagine => L-Aspartate. L-Asparagine + H2O <=> L-Aspartate + Ammonia (R00485, EC 3.5.1.1). Catalysed by L-asparaginase: PAC1_01880; L-asparaginase / beta-aspartyl-peptidase: PAC1_10730, PAC1_10735.
Glycine <=> L-Serine. 5,10-Methylenetetrahydrofolate + Glycine + H2O <=> Tetrahydrofolate + L-Serine (R00945, EC 2.1.2.1). Catalysed by glycine hydroxymethyltransferase: PAC1_01890.
